Cardiolipin Biosynthesis CL(i-14:0/i-16:0/i-12:0/i-22:0) (SMP0063079, PW064038)

Organism: Homo sapiens
Category: Disease

Summary
Cardiolipin (CL) is an important component of the inner mitochondrial membrane where it constitutes about 20% of the total lipid composition. It is essential for the optimal function of numerous enzymes that are involved in mitochondrial energy metabolism. (Wikipedia) Cardiolipin biosynthesis occurs mainly in the mitochondria, but there also exists an alternative synthesis route for CDP-diacylglycerol that takes place in the endoplasmic reticulum. This second route may supplement this pathway. All membrane-localized enzymes are coloured dark green in the image. First, dihydroxyacetone phosphate (or glycerone phosphate) from glycolysis is used by the cytosolic enzyme glycerol-3-phosphate dehydrogenase [NAD(+)] to synthesize sn-glycerol 3-phosphate. Second, the mitochondrial outer membrane enzyme glycerol-3-phosphate acyltransferase esterifies an acyl-group to the sn-1 position of sn-glycerol 3-phosphate to form 1-acyl-sn-glycerol 3-phosphate (lysophosphatidic acid or LPA). Third, the enzyme 1-acyl-sn-glycerol-3-phosphate acyltransferase converts LPA into phosphatidic acid (PA or 1,2-diacyl-sn-glycerol 3-phosphate) by esterifying an acyl-group to the sn-2 position of the glycerol backbone. PA is then transferred to the inner mitochondrial membrane to continue cardiolipin synthesis. Fourth, magnesium-dependent phosphatidate cytidylyltransferase catalyzes the conversion of PA into CDP-diacylglycerol. Fifth, CDP-diacylglycerol--glycerol-3-phosphate 3-phosphatidyltransferase synthesizes phosphatidylglycerophosphate (PGP). Sixth, phosphatidylglycerophosphatase and protein-tyrosine phosphatase dephosphorylates PGP to form phosphatidylglycerol (PG). Last, cardiolipin synthase catalyzes the synthesis of cardiolipin by transferring a phosphatidyl group from a second CDP-diacylglycerol to PG. It requires a divalent metal cation cofactor. Newly synthesized cardiolipins undergo remodeling, a process carried out by the enzyme tafazzin. A mutated tafazzin gene disrupts this post-synthetic remodeling and causes Barth syndrome (BTHS), an X-linked human disease (PMID: 16973164). BTHS patients seem to lack acyl specificity and consequently, many potential cardiolipin species can exist (PMID: 16226238).

Steps
1. NADH + Dihydroxyacetone phosphate + Hydrogen Ion => NAD + Glycerol 3-phosphate; catalysed by Glycerol-3-phosphate dehydrogenase [NAD(+)], cytoplasmic (GPD1)
2. Isotetradecanoyl-CoA + Glycerol 3-phosphate => Coenzyme A + LPA(i-14:0/0:0); catalysed by Glycerol-3-phosphate acyltransferase 1, mitochondrial (GPAM)
3. LPA(i-14:0/0:0) + Isohexadecanoyl-CoA => Coenzyme A + PA(i-14:0/i-16:0); catalysed by 1-acyl-sn-glycerol-3-phosphate acyltransferase epsilon (AGPAT5)
4. Cytidine triphosphate + PA(i-14:0/i-16:0) => CDP-DG(i-14:0/i-16:0) + Pyrophosphate; catalysed by Phosphatidate cytidylyltransferase 2 (CDS2); EC 2.7.7.41
5. CDP-DG(i-14:0/i-16:0) + Glycerol 3-phosphate => Cytidine monophosphate + PGP(i-14:0/i-16:0); catalysed by CDP-diacylglycerol--glycerol-3-phosphate 3-phosphatidyltransferase, mitochondrial (PGS1); EC 2.7.8.5
6. Water + PGP(i-14:0/i-16:0) => PG(i-14:0/i-16:0) + Phosphate; catalysed by Phosphatidylglycerophosphatase and protein-tyrosine phosphatase 1 (PTPMT1)
7. PG(i-14:0/i-16:0) + CDP-DG(i-12:0/i-22:0) => Cytidine monophosphate + CL(i-14:0/i-16:0/i-12:0/i-22:0); catalysed by Cardiolipin synthase (CRLS1)

Linked pathways
Glycolysis via Dihydroxyacetone phosphate

Proteins
Phosphatidate cytidylyltransferase 2 (CDS2, O95674); Cardiolipin synthase (CRLS1, Q9UJA2); CDP-diacylglycerol--glycerol-3-phosphate 3-phosphatidyltransferase, mitochondrial (PGS1, Q32NB8); Glycerol-3-phosphate acyltransferase 1, mitochondrial (GPAM, Q9HCL2); Glycerol-3-phosphate dehydrogenase [NAD(+)], cytoplasmic (GPD1, P21695); Phosphatidylglycerophosphatase and protein-tyrosine phosphatase 1 (PTPMT1, Q8WUK0); 1-acyl-sn-glycerol-3-phosphate acyltransferase epsilon (AGPAT5, Q9NUQ2)

Metabolites
CDP-DG(i-12:0/i-22:0); CDP-DG(i-14:0/i-16:0); CL(i-14:0/i-16:0/i-12:0/i-22:0); Coenzyme A; Cytidine monophosphate; Cytidine triphosphate; Dihydroxyacetone phosphate; Glycerol 3-phosphate; Hydrogen Ion; Isohexadecanoyl-CoA; Isotetradecanoyl-CoA; LPA(i-14:0/0:0); NAD; NADH; PA(i-14:0/i-16:0); PG(i-14:0/i-16:0); PGP(i-14:0/i-16:0); Phosphate; Pyrophosphate; Water

References
PMID 16678169, PMID 21173190, PMID 22409430, PMID 18238778, PMID 16460752, PMID 24549054, PMID 7772607, PMID 14702039, PMID 17974005